A KEGG organism pathway
Organism: Mycoplasmoides gallisepticum VA94_7994-1-7P (Prokaryotes > Bacteria > Mycoplasmatota > Mycoplasmoides) (part 1 of 2)
Projected from a reference pathway through KEGG orthologs, so not all of it need apply to this organism.

Reaction sequence 1
Step 1: Glycerone phosphate <=> D-Glyceraldehyde 3-phosphate. D-Glyceraldehyde 3-phosphate <=> Glycerone phosphate (R01015, EC 5.3.1.1). Catalysed by triosephosphate isomerase (TIM): tpiA (HFMG94VAA_4511).
Step 2: D-Glyceraldehyde 3-phosphate <=> 3-Phospho-D-glyceroyl phosphate. D-Glyceraldehyde 3-phosphate + Orthophosphate + NAD+ <=> 3-Phospho-D-glyceroyl phosphate + NADH + H+ (R01061, EC 1.2.1.12). Catalysed by glyceraldehyde 3-phosphate dehydrogenase (phosphorylating): gapd (HFMG94VAA_2428), HFMG94VAA_4390.
Step 3: 3-Phospho-D-glyceroyl phosphate <=> 3-Phospho-D-glycerate. ATP + 3-Phospho-D-glycerate <=> ADP + 3-Phospho-D-glyceroyl phosphate (R01512, EC 2.7.2.3). Catalysed by phosphoglycerate kinase: pgk (HFMG94VAA_2433).
Step 4: 3-Phospho-D-glycerate <=> 2-Phospho-D-glycerate. 2-Phospho-D-glycerate <=> 3-Phospho-D-glycerate (R01518, EC 5.4.2.12). Catalysed by 2,3-bisphosphoglycerate-independent phosphoglycerate mutase: gpmI (HFMG94VAA_4505).
Step 5: 2-Phospho-D-glycerate <=> Phosphoenolpyruvate. 2-Phospho-D-glycerate <=> Phosphoenolpyruvate + H2O (R00658, EC 4.2.1.11). Catalysed by enolase 1/2/3: eno (HFMG94VAA_3891).
Step 6: Phosphoenolpyruvate <=> Pyruvate. ATP + Pyruvate <=> ADP + Phosphoenolpyruvate (R00200, EC 2.7.1.40). Catalysed by pyruvate kinase: pykF (HFMG94VAA_3662).

Reaction sequence 2
Step 1: Acetyl-CoA <=> Acetyl phosphate. Acetyl-CoA + Orthophosphate <=> CoA + Acetyl phosphate (R00230, EC 2.3.1.8). Catalysed by phosphate acetyltransferase: pta (HFMG94VAA_4867).
Step 2: Acetyl phosphate <=> Acetate. ATP + Acetate <=> ADP + Acetyl phosphate (R00315, EC 2.7.2.1). Catalysed by acetate kinase: ackA (HFMG94VAA_3706).

Reaction sequence 3 (genes listed for only part of it)
Step 1: alpha-D-Glucose <=> alpha-D-Glucose 6-phosphate. Reaction R01786 or R02189 or R09085. No gene is listed for this step.
Step 2: alpha-D-Glucose 6-phosphate <=> D-Fructose 6-phosphate (R13199, EC 5.3.1.9). Catalysed by glucose-6-phosphate isomerase: pgi (HFMG94VAA_4957).
Step 3: D-Fructose 6-phosphate <=> D-Fructose 1,6-bisphosphate. ATP + D-Fructose 6-phosphate <=> ADP + D-Fructose 1,6-bisphosphate (R00756, EC 2.7.1.11). Catalysed by 6-phosphofructokinase 1: pfkA (HFMG94VAA_3665).
Step 4: D-Fructose 1,6-bisphosphate <=> Glycerone phosphate + D-Glyceraldehyde 3-phosphate (R01068, EC 4.1.2.13). Catalysed by fructose-bisphosphate aldolase, class II: fba (HFMG94VAA_5108).
Step 5: Glycerone phosphate <=> D-Glyceraldehyde 3-phosphate. Reaction R01015 (tpiA), as in step 1 of reaction sequence 1.
Step 6: D-Glyceraldehyde 3-phosphate <=> 3-Phospho-D-glyceroyl phosphate. Reaction R01061 (gapd, HFMG94VAA_4390), as in step 2 of reaction sequence 1.
Step 7: 3-Phospho-D-glyceroyl phosphate <=> 3-Phospho-D-glycerate. Reaction R01512 (pgk), as in step 3 of reaction sequence 1.
Step 8: 3-Phospho-D-glycerate <=> 2-Phospho-D-glycerate. Reaction R01518 (gpmI), as in step 4 of reaction sequence 1.
Step 9: 2-Phospho-D-glycerate <=> Phosphoenolpyruvate. Reaction R00658 (eno), as in step 5 of reaction sequence 1.
Step 10: Phosphoenolpyruvate <=> Pyruvate. Reaction R00200 (pykF), as in step 6 of reaction sequence 1.

Reaction sequence 4 (genes listed for only part of it)
Step 1: CO2 + D-Ribulose 1,5-bisphosphate <=> 3-Phospho-D-glycerate. Reaction R00024. No gene is listed for this step.
Step 2: 3-Phospho-D-glycerate <=> 3-Phospho-D-glyceroyl phosphate. Reaction R01512 (pgk), as in step 3 of reaction sequence 1.
Step 3: 3-Phospho-D-glyceroyl phosphate <=> D-Glyceraldehyde 3-phosphate. Reaction R01061 (gapd, HFMG94VAA_4390), as in step 2 of reaction sequence 1.
Step 4: D-Glyceraldehyde 3-phosphate <=> Glycerone phosphate. Reaction R01015 (tpiA), as in step 1 of reaction sequence 1.
Step 5: D-Glyceraldehyde 3-phosphate + Glycerone phosphate <=> D-Fructose 1,6-bisphosphate. Reaction R01068 (fba), as in step 4 of reaction sequence 3.
Step 6: D-Fructose 1,6-bisphosphate <=> D-Fructose 6-phosphate. Reaction R00762. No gene is listed for this step.
Step 7: D-Fructose 6-phosphate + D-Glyceraldehyde 3-phosphate <=> D-Erythrose 4-phosphate + D-Xylulose 5-phosphate (R01067, EC 2.2.1.1). Catalysed by transketolase: tktA_1 (HFMG94VAA_0201), tktA_2 (HFMG94VAA_4450).
Step 8: D-Erythrose 4-phosphate + Glycerone phosphate <=> Sedoheptulose 1,7-bisphosphate. Sedoheptulose 1,7-bisphosphate <=> Glycerone phosphate + D-Erythrose 4-phosphate (R01829, EC 4.1.2.13). Catalysed by fructose-bisphosphate aldolase, class II: fba.
Step 9: From the product of step 7: D-Erythrose 4-phosphate + D-Fructose 6-phosphate <=> Sedoheptulose 7-phosphate + D-Glyceraldehyde 3-phosphate. Reaction R08575. No gene is listed for this step.
Step 10: From the product of step 8: Sedoheptulose 1,7-bisphosphate <=> Sedoheptulose 7-phosphate. Reaction R01845. No gene is listed for this step.
Step 11: Sedoheptulose 7-phosphate + D-Glyceraldehyde 3-phosphate <=> D-Ribose 5-phosphate + D-Xylulose 5-phosphate (R01641, EC 2.2.1.1). Catalysed by transketolase: tktA_1, tktA_2.
Step 12: D-Ribose 5-phosphate <=> D-Ribulose 5-phosphate (R01056, EC 5.3.1.6). Catalysed by ribose 5-phosphate isomerase B: rpiB (HFMG94VAA_1049).
Step 13: From the product of step 11: D-Xylulose 5-phosphate <=> D-Ribulose 5-phosphate. D-Ribulose 5-phosphate <=> D-Xylulose 5-phosphate (R01529, EC 5.1.3.1). Catalysed by ribulose-phosphate 3-epimerase: rpe (HFMG94VAA_4951).
Step 14: D-Ribulose 5-phosphate <=> D-Ribulose 1,5-bisphosphate. Reaction R01523. No gene is listed for this step.

Reaction sequence 5 (genes listed for only part of it)
Step 1: D-Glyceraldehyde 3-phosphate + Pyruvate <=> 1-Deoxy-D-xylulose 5-phosphate. Pyruvate + D-Glyceraldehyde 3-phosphate <=> 1-Deoxy-D-xylulose 5-phosphate + CO2 (R05636, EC 2.2.1.7). Catalysed by 1-deoxy-D-xylulose-5-phosphate synthase: HFMG94VAA_2760.
Step 2: 1-Deoxy-D-xylulose 5-phosphate <=> 2-C-Methyl-D-erythritol 4-phosphate. 2-C-Methyl-D-erythritol 4-phosphate + NADP+ <=> 1-Deoxy-D-xylulose 5-phosphate + NADPH + H+ (R05688, EC 1.1.1.267). Catalysed by 1-deoxy-D-xylulose-5-phosphate reductoisomerase: dxr (HFMG94VAA_0663).
Step 3: 2-C-Methyl-D-erythritol 4-phosphate <=> 4-(Cytidine 5'-diphospho)-2-C-methyl-D-erythritol. Reaction R05633. No gene is listed for this step.
Step 4: 4-(Cytidine 5'-diphospho)-2-C-methyl-D-erythritol <=> 2-Phospho-4-(cytidine 5'-diphospho)-2-C-methyl-D-erythritol. 4-(Cytidine 5'-diphospho)-2-C-methyl-D-erythritol + ATP <=> 2-Phospho-4-(cytidine 5'-diphospho)-2-C-methyl-D-erythritol + ADP (R05634, EC 2.7.1.148). Catalysed by 4-diphosphocytidyl-2-C-methyl-D-erythritol kinase: ispE (HFMG94VAA_0063).
Step 5: 2-Phospho-4-(cytidine 5'-diphospho)-2-C-methyl-D-erythritol <=> 2-C-Methyl-D-erythritol 2,4-cyclodiphosphate. 2-Phospho-4-(cytidine 5'-diphospho)-2-C-methyl-D-erythritol <=> 2-C-Methyl-D-erythritol 2,4-cyclodiphosphate + CMP (R05637, EC 4.6.1.12). Catalysed by 2-C-methyl-D-erythritol 2,4-cyclodiphosphate synthase: ispF (HFMG94VAA_0170).
Step 6: 2-C-Methyl-D-erythritol 2,4-cyclodiphosphate <=> 1-Hydroxy-2-methyl-2-butenyl 4-diphosphate. 2-C-Methyl-D-erythritol 2,4-cyclodiphosphate + 2 Reduced ferredoxin <=> 1-Hydroxy-2-methyl-2-butenyl 4-diphosphate + H2O + 2 Oxidized ferredoxin (R08689, EC 1.17.7.1). Catalysed by (E)-4-hydroxy-3-methylbut-2-enyl-diphosphate synthase: ispG (HFMG94VAA_2335). Alternatively: 1-Hydroxy-2-methyl-2-butenyl 4-diphosphate + H2O + Oxidized flavodoxin <=> 2-C-Methyl-D-erythritol 2,4-cyclodiphosphate + Reduced flavodoxin (R10859, EC 1.17.7.3). Catalysed by (E)-4-hydroxy-3-methylbut-2-enyl-diphosphate synthase: ispG.
Step 7: 1-Hydroxy-2-methyl-2-butenyl 4-diphosphate <=> Isopentenyl diphosphate. Reaction R05884. No gene is listed for this step.
Step 8: Isopentenyl diphosphate <=> Dimethylallyl diphosphate. Reaction R01123. No gene is listed for this step.

Reaction sequence 6 (genes listed for only part of it)
Step 1: ADP <=> dADP. dADP + Thioredoxin disulfide + H2O <=> Thioredoxin + ADP (R02017, EC 1.17.4.1). Catalysed by ribonucleoside-diphosphate reductase alpha chain: nrdA (HFMG94VAA_0330); ribonucleoside-diphosphate reductase beta chain: nrdF (HFMG94VAA_0342).
Step 2: dADP <=> dATP. Reaction R01137. No gene is listed for this step.
Step 3: New starting compound: GDP <=> dGDP. dGDP + Thioredoxin disulfide + H2O <=> GDP + Thioredoxin (R02019, EC 1.17.4.1). Catalysed by ribonucleoside-diphosphate reductase alpha chain: nrdA; ribonucleoside-diphosphate reductase beta chain: nrdF.
Step 4: dGDP <=> dGTP. Reaction R01857. No gene is listed for this step.
Step 5: New starting compound: CDP <=> dCDP. dCDP + Thioredoxin disulfide + H2O <=> Thioredoxin + CDP (R02024, EC 1.17.4.1). Catalysed by ribonucleoside-diphosphate reductase alpha chain: nrdA; ribonucleoside-diphosphate reductase beta chain: nrdF.
Step 6: dCDP <=> dCTP. Reaction R02326. No gene is listed for this step.
Step 7: New starting compound: UDP <=> dUDP. dUDP + Thioredoxin disulfide + H2O <=> Thioredoxin + UDP (R02018, EC 1.17.4.1). Catalysed by ribonucleoside-diphosphate reductase alpha chain: nrdA; ribonucleoside-diphosphate reductase beta chain: nrdF.
Step 8: dUDP <=> dUTP. Reaction R02331. No gene is listed for this step.

Reaction sequence 7 (genes listed for only part of it)
Step 1: UDP <=> dUDP. Reaction R02018 (nrdA, nrdF), as in step 7 of reaction sequence 6.
Step 2: dUDP <=> dUTP. Reaction R02331. No gene is listed for this step.
Step 3: dUTP <=> dUMP. dUTP + H2O <=> dUMP + Diphosphate (R02100, EC 3.6.1.23). Catalysed by dUTP diphosphatase: dut (HFMG94VAA_1767).
Step 4: dUMP <=> dTMP. dUMP + 5,10-Methylenetetrahydrofolate <=> Dihydrofolate + dTMP (R02101, EC 2.1.1.45). Catalysed by thymidylate synthase: thyA (HFMG94VAA_0346).
Step 5: dTMP <=> dTDP. ATP + dTMP <=> ADP + dTDP (R02094, EC 2.7.4.9). Catalysed by dTMP kinase: tmk (HFMG94VAA_5583).
Step 6: dTDP <=> dTTP. Reaction R02093. No gene is listed for this step.

Reaction sequence 8 (genes listed for only part of it)
Step 1: IMP <=> Xanthosine 5'-phosphate. Reaction R01130. No gene is listed for this step.
Step 2: Xanthosine 5'-phosphate <=> GMP. ATP + Xanthosine 5'-phosphate + Ammonia <=> AMP + Diphosphate + GMP (R01230, EC 6.3.5.2). Catalysed by GMP synthase (glutamine-hydrolysing): HFMG94VAA_0113. Alternatively: ATP + Xanthosine 5'-phosphate + L-Glutamine + H2O <=> AMP + Diphosphate + GMP + L-Glutamate (R01231, EC 6.3.5.2). Catalysed by GMP synthase (glutamine-hydrolysing): HFMG94VAA_0113.
Step 3: GMP <=> GDP. ATP + GMP <=> ADP + GDP (R00332, EC 2.7.4.8). Catalysed by guanylate kinase: gmk (HFMG94VAA_4981).
Step 4: GDP <=> GTP. Reaction R00330. No gene is listed for this step.

Reaction sequence 9 (genes listed for only part of it)
Step 1: UMP <=> UDP. ATP + UMP <=> ADP + UDP (R00158, EC 2.7.4.22). Catalysed by uridylate kinase: pyrH (HFMG94VAA_0648).
Step 2: UDP <=> UTP. Reaction R00156. No gene is listed for this step.
Step 3: UTP <=> CTP. ATP + UTP + Ammonia <=> ADP + Orthophosphate + CTP (R00571, EC 6.3.4.2). Catalysed by CTP synthase: pyrG (HFMG94VAA_1567). Alternatively: ATP + UTP + L-Glutamine + H2O <=> ADP + Orthophosphate + CTP + L-Glutamate (R00573, EC 6.3.4.2). Catalysed by CTP synthase: pyrG.
Step 4: CTP <=> CDP. Reaction R00570. No gene is listed for this step.

Reaction sequence 10 (genes listed for only part of it)
Step 1: Tetrahydrofolate <=> 5,10-Methylenetetrahydrofolate. 5,10-Methylenetetrahydrofolate + Glycine + H2O <=> Tetrahydrofolate + L-Serine (R00945, EC 2.1.2.1). Catalysed by glycine hydroxymethyltransferase: glyA (HFMG94VAA_2290).
Step 2: 5,10-Methylenetetrahydrofolate <=> 5,10-Methenyltetrahydrofolate. 5,10-Methylenetetrahydrofolate + NADP+ <=> 5,10-Methenyltetrahydrofolate + NADPH (R01220, EC 1.5.1.5). Catalysed by methylenetetrahydrofolate dehydrogenase (NADP+) / methenyltetrahydrofolate cyclohydrolase: folD (HFMG94VAA_5535).
Step 3: 5,10-Methenyltetrahydrofolate <=> 10-Formyltetrahydrofolate. 5,10-Methenyltetrahydrofolate + H2O <=> 10-Formyltetrahydrofolate + H+ (R01655, EC 3.5.4.9). Catalysed by methylenetetrahydrofolate dehydrogenase (NADP+) / methenyltetrahydrofolate cyclohydrolase: folD.
Step 4: 10-Formyltetrahydrofolate <=> Tetrahydrofolate. Reaction R00943. No gene is listed for this step.

Reaction sequence 11 (genes listed for only part of it)
Step 1: D-Fructose 6-phosphate <=> D-Mannose 6-phosphate. D-Mannose 6-phosphate <=> D-Fructose 6-phosphate (R00772, EC 5.3.1.8). Catalysed by mannose-6-phosphate isomerase: manA (HFMG94VAA_5149).
Step 2: D-Mannose 6-phosphate <=> D-Mannose 1-phosphate (R01818, EC 5.4.2.8). Catalysed by phosphomannomutase: cpsG_manB (HFMG94VAA_4521).
Step 3: D-Mannose 1-phosphate <=> GDP-mannose. Reaction R00885. No gene is listed for this step.

Further reactions
- GTP <=> Formamidopyrimidine nucleoside triphosphate. GTP + H2O <=> Formamidopyrimidine nucleoside triphosphate (R00428, EC 3.5.4.16). Catalysed by GTP cyclohydrolase I: HFMG94VAA_3000.
- Formamidopyrimidine nucleoside triphosphate <=> 2,5-Diaminopyrimidine nucleoside triphosphate. Formamidopyrimidine nucleoside triphosphate + H2O <=> 2,5-Diaminopyrimidine nucleoside triphosphate + Formate (R05046, EC 3.5.4.16). Catalysed by GTP cyclohydrolase I: HFMG94VAA_3000.
- 2,5-Diaminopyrimidine nucleoside triphosphate <=> 2,5-Diamino-6-(5'-triphosphoryl-3',4'-trihydroxy-2'-oxopentyl)-amino-4-oxopyrimidine (R05048, EC 3.5.4.16). Catalysed by GTP cyclohydrolase I: HFMG94VAA_3000.
- 2,5-Diamino-6-(5'-triphosphoryl-3',4'-trihydroxy-2'-oxopentyl)-amino-4-oxopyrimidine <=> 7,8-Dihydroneopterin 3'-triphosphate. 7,8-Dihydroneopterin 3'-triphosphate + H2O <=> 2,5-Diamino-6-(5'-triphosphoryl-3',4'-trihydroxy-2'-oxopentyl)-amino-4-oxopyrimidine (R04639, EC 3.5.4.16). Catalysed by GTP cyclohydrolase I: HFMG94VAA_3000.
- L-Methionine <=> S-Adenosyl-L-methionine. Orthophosphate + Diphosphate + S-Adenosyl-L-methionine <=> ATP + L-Methionine + H2O (R00177, EC 2.5.1.6). Catalysed by S-adenosylmethionine synthetase: metK (HFMG94VAA_3570).
- 5'-Methylthioadenosine <=> 5-Methylthio-D-ribose. 5'-Methylthioadenosine + H2O <=> Adenine + 5-Methylthio-D-ribose (R01401, EC 3.2.2.9). Catalysed by adenosylhomocysteine nucleosidase: mtn (HFMG94VAA_3167).
- alpha-D-Glucose 6-phosphate <=> beta-D-Glucose 6-phosphate (R02739, EC 5.3.1.9). Catalysed by glucose-6-phosphate isomerase: pgi.
- L-Glutamate <=> L-Glutamyl-tRNA(Glu). tRNA(Glu) + L-Glutamate + ATP <=> L-Glutamyl-tRNA(Glu) + Diphosphate + AMP (R05578, EC 6.1.1.17, 6.1.1.24). Catalysed by glutamyl-tRNA synthetase: gltX (HFMG94VAA_5528).
- Glycine <=> Ammonia. Glycine + Tetrahydrofolate + NAD+ <=> 5,10-Methylenetetrahydrofolate + Ammonia + CO2 + NADH + H+ (R01221, EC 1.4.1.27). Catalysed by dihydrolipoyl dehydrogenase: lpd (HFMG94VAA_3678).
- Guanosine <=> alpha-D-Ribose 1-phosphate. Guanosine + Orthophosphate <=> Guanine + alpha-D-Ribose 1-phosphate (R02147, EC 2.4.2.1). Catalysed by purine-nucleoside phosphorylase: deoD (HFMG94VAA_4538).
- 5-Amino-6-(5'-phospho-D-ribitylamino)uracil <=> 5-Amino-6-(1-D-ribitylamino)uracil. 5-Amino-6-(5'-phospho-D-ribitylamino)uracil + H2O <=> 5-Amino-6-(1-D-ribitylamino)uracil + Orthophosphate (R07280, EC 3.1.3.104). Catalysed by 5-amino-6-(5-phospho-D-ribitylamino)uracil phosphatase: HFMG94VAA_4240.
- Adenylyl-[sulfur-carrier protein] <=> Thiocarboxy-[sulfur-carrier protein]. [Enzyme]-S-sulfanylcysteine + Adenylyl-[sulfur-carrier protein] + Reduced acceptor <=> AMP + Thiocarboxy-[sulfur-carrier protein] + [Enzyme]-cysteine + Acceptor (R07461, EC 2.8.1.4). Catalysed by tRNA uracil 4-sulfurtransferase: thiI (HFMG94VAA_3811).
- Nicotinate D-ribonucleotide <=> Deamino-NAD+. ATP + Nicotinate D-ribonucleotide <=> Diphosphate + Deamino-NAD+ (R03005, EC 2.7.7.18). Catalysed by nicotinate-nucleotide adenylyltransferase: nadD (HFMG94VAA_3174).
- Enzyme N6-(dihydrolipoyl)lysine <=> Enzyme N6-(lipoyl)lysine. Enzyme N6-(dihydrolipoyl)lysine + NAD+ <=> Enzyme N6-(lipoyl)lysine + NADH + H+ (R07618, EC 1.8.1.4). Catalysed by dihydrolipoyl dehydrogenase: lpd.
- Anthraniloyl-CoA <=> 2-Methylquinolin-4-ol. Anthraniloyl-CoA + 2 Malonyl-CoA <=> 2-Methylquinolin-4-ol + 3 CO2 + 3 CoA (R12049, EC 2.3.1.-). Catalysed by acyl carrier protein: acpP (HFMG94VAA_1943).
- D-Glyceraldehyde 3-phosphate <=> 3-Phospho-D-glycerate. D-Glyceraldehyde 3-phosphate + NADP+ + H2O <=> 3-Phospho-D-glycerate + NADPH + H+ (R01058, EC 1.2.1.9). Catalysed by glyceraldehyde-3-phosphate dehydrogenase (NADP+): putA (HFMG94VAA_1016).
- Inosine <=> Hypoxanthine. Inosine + Orthophosphate <=> Hypoxanthine + alpha-D-Ribose 1-phosphate (R01863, EC 2.4.2.1). Catalysed by purine-nucleoside phosphorylase: deoD.
- Thiamin monophosphate <=> Thiamine. Thiamin monophosphate + H2O <=> Thiamine + Orthophosphate (R02135, EC 3.1.3.100). Catalysed by ribosome biogenesis GTPase / thiamine phosphate phosphatase: rsgA (HFMG94VAA_4961).
- 2-trans,6-trans-Farnesal <=> Farnesoic acid. 2-trans,6-trans-Farnesal + NAD+ + H2O <=> Farnesoic acid + NADH + H+ (R08146, EC 1.2.1.3). Catalysed by aldehyde dehydrogenase (NAD+): HFMG94VAA_5349, HFMG94VAA_5511.
- S-Adenosyl-L-homocysteine <=> S-Ribosyl-L-homocysteine. S-Adenosyl-L-homocysteine + H2O <=> S-Ribosyl-L-homocysteine + Adenine (R00194, EC 3.2.2.9). Catalysed by adenosylhomocysteine nucleosidase: mtn.
- Dephospho-CoA <=> CoA. ATP + Dephospho-CoA <=> ADP + CoA (R00130, EC 2.7.1.24). Catalysed by dephospho-CoA kinase: coaE (HFMG94VAA_2060).
- 3-Aminopropanal <=> beta-Alanine. 3-Aminopropanal + NAD+ + H2O <=> beta-Alanine + NADH + H+ (R00904, EC 1.2.1.3). Catalysed by aldehyde dehydrogenase (NAD+): HFMG94VAA_5349, HFMG94VAA_5511.
- AMP <=> ADP. ATP + AMP <=> 2 ADP (R00127, EC 2.7.4.3). Catalysed by adenylate kinase: adk (HFMG94VAA_0462).
- N4-Acetylaminobutanal <=> 4-Acetamidobutanoate. N4-Acetylaminobutanal + NAD+ + H2O <=> 4-Acetamidobutanoate + NADH + H+ (R05050, EC 1.2.1.3). Catalysed by aldehyde dehydrogenase (NAD+): HFMG94VAA_5349, HFMG94VAA_5511.
- Dihydrolipoylprotein <=> Lipoylprotein. Dihydrolipoylprotein + NAD+ <=> Lipoylprotein + NADH + H+ (R03815, EC 1.8.1.4). Catalysed by dihydrolipoyl dehydrogenase: lpd.
- 1-Acyl-sn-glycerol 3-phosphate <=> Phosphatidate. Phosphatidate + CoA <=> 1-Acyl-sn-glycerol 3-phosphate + Acyl-CoA (R02241, EC 2.3.1.51). Catalysed by 1-acyl-sn-glycerol-3-phosphate acyltransferase: plsC (HFMG94VAA_3119).
- 2,5-Dioxopentanoate <=> 2-Oxoglutarate. 2,5-Dioxopentanoate + NADP+ + H2O <=> 2-Oxoglutarate + NADPH + H+ (R00264, EC 1.2.1.3). Catalysed by aldehyde dehydrogenase (NAD+): HFMG94VAA_5349, HFMG94VAA_5511.
- Phosphatidate <=> CDP-diacylglycerol. CTP + Phosphatidate <=> Diphosphate + CDP-diacylglycerol (R01799, EC 2.7.7.41). Catalysed by phosphatidate cytidylyltransferase: cdsA (HFMG94VAA_0656).
- D-Ribose 5-phosphate <=> 5-Phospho-alpha-D-ribose 1-diphosphate. ATP + D-Ribose 5-phosphate <=> AMP + 5-Phospho-alpha-D-ribose 1-diphosphate (R01049, EC 2.7.6.1). Catalysed by ribose-phosphate pyrophosphokinase: prsA (HFMG94VAA_4472).
- 2-Oxoadipate <=> Glutaryl-CoA. 2-Oxoadipate + CoA + NAD+ <=> Glutaryl-CoA + CO2 + NADH + H+ (R01933, EC 1.2.1.-). Catalysed by dihydrolipoyl dehydrogenase: lpd.
- Octanoic acid <=> [Lipoyl-carrier protein E2]-N6-octanoyl-L-lysine. ATP + Octanoic acid + Lipoyl-carrier protein E2 <=> [Lipoyl-carrier protein E2]-N6-octanoyl-L-lysine + AMP + Diphosphate (R12429, EC 6.3.1.20). Catalysed by lipoate---protein ligase: lplA (HFMG94VAA_3669).
- CoA <=> Acyl-carrier protein. CoA + Apo-[acyl-carrier protein] <=> Adenosine 3',5'-bisphosphate + Acyl-carrier protein (R01625, EC 2.7.8.7). Catalysed by holo-[acyl-carrier protein] synthase: acpS (HFMG94VAA_3122).
- Propanoyl-CoA <=> Propanoyl phosphate. Propanoyl-CoA + Orthophosphate <=> Propanoyl phosphate + CoA (R00921, EC 2.3.1.8). Catalysed by phosphate acetyltransferase: pta.
- Acetaldehyde <=> Acetate. Acetaldehyde + NAD+ + H2O <=> Acetate + NADH + H+ (R00710, EC 1.2.1.3). Catalysed by aldehyde dehydrogenase (NAD+): HFMG94VAA_5349, HFMG94VAA_5511.
- Pyruvate <=> Acetyl-CoA. Pyruvate + CoA + NAD+ <=> Acetyl-CoA + CO2 + NADH + H+ (R00209, EC 1.2.1.104). Catalysed by pyruvate dehydrogenase E1 component subunit alpha: acoA (HFMG94VAA_3694); pyruvate dehydrogenase E1 component subunit beta: acoB (HFMG94VAA_3688); dihydrolipoyl dehydrogenase: lpd; pyruvate dehydrogenase E2 component (dihydrolipoyllysine-residue acetyltransferase): aceF (HFMG94VAA_3682).
- Pyruvate <=> (S)-Lactate. (S)-Lactate + NAD+ <=> Pyruvate + NADH + H+ (R00703, EC 1.1.1.27). Catalysed by L-lactate dehydrogenase: ldh (HFMG94VAA_0475).

Name of this pathway: Metabolic pathways - Mycoplasmoides gallisepticum VA94_7994-1-7P
KEGG pathway mgv01100
Class: Pathway map
